Aromatic Compounds Degradation, B Ketoadipate pathway in an organism or community that the file does not name
Subsystem of SRR9220240.asm1 (Gibbons-Lab/2021_microbiome_course_data), a genome-scale metabolic model of an organism or community that the file does not name. It holds 4 reactions and 4 genes.
The model file names no subsystems; reactions are grouped by the subsystem or pathway that their identifiers have in BiGG, VMH, KEGG or MetaCyc, so a group may be only a fragment of its pathway.

- 5-Oxo-4,5-dihydrofuran-2-acetate + H2O => 3-Oxoadipate + H+ in the cytosol. 3-oxoadipate enol-lactone hydrolase (EC 3.1.1.24), encoded by k141_470_1.
- 3-Oxoadipate + Succinyl-CoA => 3-Oxoadipyl-CoA + Succinate in the cytosol. 3-oxoadipate CoA-transferase (EC 2.8.3.6), encoded by k141_1087_30 and k141_1087_31.
- 3,4-Dihydroxybenzoate + O2 => Cis,cis-Butadiene-1,2,4-tricarboxylate + 2 H+ in the cytosol. Protocatechuate 3 4 dioxygenase (EC 1.13.11.3), no gene assigned.
- Cis,cis-Butadiene-1,2,4-tricarboxylate + H+ => 4-Carboxymuconolactone in the cytosol. 3 carboxy cis cis muconate cycloisomerase (EC 5.5.1.2), encoded by k141_410_105.

Genes: k141_1087_30, k141_1087_31, k141_410_105, k141_470_1